Lysine biosynthesis in Lacticaseibacillus saniviri JCM 17471 = DSM 24301
Subsystem of Lactobacillus saniviri JCM 17471 = DSM 24301 (Tjmoutinho/Lactobacillus), a genome-scale metabolic model of Lacticaseibacillus saniviri JCM 17471 = DSM 24301. It holds 8 reactions and 7 genes.
The model file names no subsystems; reactions are grouped by the subsystem or pathway that their identifiers have in BiGG, VMH, KEGG or MetaCyc, so a group may be only a fragment of its pathway.

- 2-Oxoglutarate + N-acetyl-LL-2,6-diaminopimelate <-> L-Glutamate + L-2-Acetamido-6-oxopimelate in the cytosol. Acetyl-L,L-diaminopimelate aminotransferase (EC 2.6.1.-), encoded by 1293598_._3_._peg_._3231.
- H2O + Acetyl-CoA + tetrahydrodipicolinate <-> CoA + L-2-Acetamido-6-oxopimelate in the cytosol. Acetyl-CoA:L-2,3,4,5-tetrahydrodipicolinate N2-acetyltransferase (EC 2.3.1.89), encoded by 1293598_._3_._peg_._2439 or 1293598_._3_._peg_._2440.
- H2O + N-acetyl-LL-2,6-diaminopimelate <-> Acetate + LL-2,6-Diaminopimelate in the cytosol. N6-Acetyl-LL-2,6-diaminoheptanedioate amidohydrolase (EC 3.5.1.47), encoded by 1293598_._3_._peg_._2437 or 1293598_._3_._peg_._2438.
- LL-2,6-Diaminopimelate <-> meso-2,6-Diaminopimelate in the cytosol. LL-2,6-Diaminoheptanedioate 2-epimerase (EC 5.1.1.7), encoded by 1293598_._3_._peg_._2444.
- H+ + meso-2,6-Diaminopimelate <-> CO2 + L-Lysine in the cytosol. meso-2,6-diaminoheptanedioate carboxy-lyase (L-lysine-forming) (EC 4.1.1.20), encoded by 1293598_._3_._peg_._2442.
- ATP + meso-2,6-Diaminopimelate + UDP-N-acetylmuramoyl-L-alanyl-D-glutamate -> ADP + Phosphate + H+ + UDP-N-acetylmuramoyl-L-alanyl-D-gamma-glutamyl-meso-2-6-diaminopimelate in the cytosol. UDP-N-acetylmuramoyl-L-alanyl-D-glutamate:(L)-meso-2,6-diaminoheptanedioate gamma-ligase (ADP-forming) (EC 6.3.2.13), no gene assigned.
- ATP + Ala-Ala + UDP-N-acetylmuramoyl-L-alanyl-D-gamma-glutamyl-meso-2-6-diaminopimelate -> ADP + Phosphate + H+ + UDP-N-acetylmuramoyl-L-alanyl-D-glutamyl-6-carboxy-L-lysyl-D-alanyl- D-alanine in the cytosol. UDP-N-acetylmuramoyl-L-alanyl-D-glutamyl-meso-2,6-diaminoheptanedioate:D-alanyl-D-alanine ligase(ADP-forming) (EC 6.3.2.10, 6.3.2.15), no gene assigned.
- L-2-Amino-6-oxopimelate -> H2O + H+ + tetrahydrodipicolinate in the cytosol. rxn03012 (EC 3.5.99.-), no gene assigned.

Genes: 1293598_._3_._peg_._3231, 1293598_._3_._peg_._2439, 1293598_._3_._peg_._2440, 1293598_._3_._peg_._2444, 1293598_._3_._peg_._2437, 1293598_._3_._peg_._2438, 1293598_._3_._peg_._2442